Vitamin B6 metabolism in Staphylococcus caprae C87
Subsystem of AGORA2 Staphylococcus caprae C87, a genome-scale metabolic model of Staphylococcus caprae C87, version 2.01. It holds 7 reactions and 7 genes.

1. 4-Hydroxy-L-threonine synthase (4HTHRS), EC 4.2.3.1
   Water + O-Phospho-4-hydroxy-L-threonine → 4-Hydroxy-L-threonine + hydrogenphosphate  (cytosol)
   Genes: g.1456.peg.2362
   MetaNetX MNXR239

2. Erythrose 4-phosphate dehydrogenase (E4PD), EC 1.2.1.72
   D-Erythrose 4-phosphate + Water + Nicotinamide adenine dinucleotide ⇌ 4-Phospho-D-erythronate + 2 proton + Nicotinamide adenine dinucleotide - reduced  (cytosol)
   Genes: 435838.3.204.peg
   MetaNetX MNXR1822

3. Erythronate 4-phosphate (4per) dehydrogenase (PERD), EC 1.1.1.290
   4-Phospho-D-erythronate + Nicotinamide adenine dinucleotide ⇌ proton + Nicotinamide adenine dinucleotide - reduced + 2-Oxo-3-hydroxy-4-phosphobutanoate  (cytosol)
   Genes: 435838.3.1180_4.peg or 435838.3.1660_4.peg
   MetaNetX MNXR4160

4. Pyridoxine biosynthesis glutamine amidotransferase (PLPS), EC 2.4.2.-
   Glyceraldehyde 3-phosphate + L-glutamine + D-ribulose 5-phosphate(2-) → L-glutamate + 3 Water + proton + hydrogenphosphate + Pyridoxal 5-phosphate  (cytosol)
   Genes: 435838.3.peg.41
   MetaNetX MNXR79873

5. Pyridoxamine Kinase (PYDAMK), EC 2.7.1.35
   ATP + Pyridoxamine → ADP + proton + Pyridoxamine 5-phosphate  (cytosol)
   Genes: g.1456.peg.2306
   Rhea 25107; KEGG R02493; MetaNetX MNXR103357

6. Pyridoxal Kinase (PYDXK), EC 2.7.1.35
   ATP + Pyridoxal → ADP + proton + Pyridoxal 5-phosphate  (cytosol)
   Genes: 435838.3.102_12.peg
   Rhea 10227; KEGG R00174; MetaNetX MNXR103361

7. Pyridoxine Kinase (PYDXNK), EC 2.7.1.35
   ATP + Pyridoxine → ADP + proton + Pyridoxine 5-phosphate  (cytosol)
   Genes: g.1456.peg.2306
   Rhea 25111; KEGG R01909; MetaNetX MNXR103362